One subsystem of LPL_AU2 (Devlin-Moyer/macaw), a genome-scale metabolic model of Lactiplantibacillus plantarum WCFS1: 103 reactions and 134 genes.

- Myo-Inositol + Nicotinamide adenine dinucleotide -> 2-Inosose + H+ + Nicotinamide adenine dinucleotide - reduced in the cytosol. Inositol 2-dehydrogenase (EC 1.1.1.18), encoded by lp_3606.
- H+ + Crotonoyl-CoA + Nicotinamide adenine dinucleotide - reduced <-> Butanoyl-CoA + Nicotinamide adenine dinucleotide in the cytosol. Acyl-CoA dehydrogenase (butanoyl-CoA) (EC 1.3.1.44, 1.3.1.9, 1.3.99.2), encoded by lp_0163.
- Nicotinamide adenine dinucleotide - reduced + Butanoyl-CoA + H+ <-> Coenzyme A + Nicotinamide adenine dinucleotide + Butanal C4H8O in the cytosol. Butyryl-coA reductase (NADH) (EC 1.2.1.10, 1.2.1.57, 1.2.1.87), encoded by lp_3662.
- Hydroxypyruvate + H+ + Nicotinamide adenine dinucleotide - reduced -> Nicotinamide adenine dinucleotide + (R)-Glycerate in the cytosol. Hydroxypyruvate reductase (NADH) (EC 1.1.1.26, 1.1.1.29, 1.1.1.81), encoded by lp_0785.
- H2O + Nicotinamide adenine dinucleotide + D-Glyceraldehyde <-> 2 H+ + Nicotinamide adenine dinucleotide - reduced + (R)-Glycerate in the cytosol. D-Glyceraldehyde dehydrogenase (EC 1.2.1.3), encoded by (lp_0047) or (lp_3092).
- Glycolaldehyde + Nicotinamide adenine dinucleotide + H2O -> 2 H+ + Nicotinamide adenine dinucleotide - reduced + Glycolate C2H3O3 in the cytosol. Glycolaldehyde dehydrogenase (EC 1.2.1.21), encoded by (lp_0047) or (lp_3092).
- Glycolate C2H3O3 + O2 -> Glyoxylate + Hydrogen peroxide in the cytosol. Glycolate oxidase (EC 1.1.3.15), encoded by lp_0291.
- 6-phospho-D-glucono-1,5-lactone + H2O -> 6-Phospho-D-gluconate + H+ in the cytosol. 6-phosphogluconolactonase (EC 3.1.1.31), encoded by lp_2219.
- 6-Phospho-D-gluconate + Nicotinamide adenine dinucleotide phosphate -> CO2 + Nicotinamide adenine dinucleotide phosphate - reduced + D-Ribulose 5-phosphate in the cytosol. Phosphogluconate dehydrogenase (EC 1.1.1.351, 1.1.1.44), encoded by (lp_1251) or (lp_1541).
- D-Ribulose 5-phosphate <-> D-Xylulose 5-phosphate in the cytosol. Ribulose 5-phosphate 3-epimerase (EC 5.1.3.1), encoded by lp_1621.
- D-Erythrose 4-phosphate + D-Xylulose 5-phosphate <-> D-Fructose 6-phosphate + Glyceraldehyde 3-phosphate in the cytosol. Transketolase (EC 2.2.1.1), encoded by (lp_2153 and lp_0489) or (lp_0489 and lp_0491) or (lp_3538) or (lp_1083) or (lp_3135).
- D-Glucose 6-phosphate <-> D-Fructose 6-phosphate in the cytosol. Glucose-6-phosphate isomerase (EC 5.3.1.9), encoded by lp_2502.
- Glyceraldehyde 3-phosphate + Sedoheptulose 7-phosphate <-> D-Erythrose 4-phosphate + D-Fructose 6-phosphate in the cytosol. Transaldolase (EC 2.2.1.2), encoded by (lp_2600) or (lp_3539) or (lp_3617).
- ATP C10H12N5O13P3 + D-Fructose 6-phosphate -> ADP C10H12N5O10P2 + D-Fructose 1,6-bisphosphate + H+ in the cytosol. Phosphofructokinase (EC 2.7.1.11), encoded by lp_2096 and lp_1898.
- D-Fructose 1,6-bisphosphate <-> Dihydroxyacetone phosphate + Glyceraldehyde 3-phosphate in the cytosol. Fructose-bisphosphate aldolase (EC 4.1.2.13), encoded by lp_0330.
- L-Rhamnulose 1-phosphate <-> Dihydroxyacetone phosphate + L-Lactaldehyde in the cytosol. Rhamnulose-1-phosphate aldolase (EC 4.1.2.19), encoded by lp_3592.
- Dihydroxyacetone phosphate <-> Glyceraldehyde 3-phosphate in the cytosol. Triose-phosphate isomerase (EC 5.3.1.1), encoded by lp_0791.
- D-Xylulose 5-phosphate + Alpha-D-Ribose 5-phosphate <-> Sedoheptulose 7-phosphate + Glyceraldehyde 3-phosphate in the cytosol. Transketolase (EC 2.2.1.1), encoded by (lp_3538) or (lp_1083) or (lp_3135) or (lp_2153 and lp_0489) or (lp_0489 and lp_0491).
- Glyceraldehyde 3-phosphate + Phosphate + Nicotinamide adenine dinucleotide <-> Nicotinamide adenine dinucleotide - reduced + 3-Phospho-D-glyceroyl phosphate + H+ in the cytosol. Glyceraldehyde-3-phosphate dehydrogenase (EC 1.2.1.12, 1.2.1.59), encoded by lp_0789.
- 3-Phospho-D-glyceroyl phosphate + H+ + Nicotinamide adenine dinucleotide phosphate - reduced -> Glyceraldehyde 3-phosphate + Nicotinamide adenine dinucleotide phosphate + Phosphate in the cytosol. Glyceraldehyde-3-phosphate dehydrogenase (NAD(P)+) (phosphorylating) (EC 1.2.1.13, 1.2.1.59), encoded by lp_0789.
- 3-Phospho-D-glycerate + ATP C10H12N5O13P3 <-> ADP C10H12N5O10P2 + 3-Phospho-D-glyceroyl phosphate in the cytosol. Phosphoglycerate kinase (EC 2.7.2.3), encoded by lp_0790.
- ATP C10H12N5O13P3 + Sedoheptulose 7-phosphate -> Sedoheptulose 1,7-bisphosphate + H+ + ADP C10H12N5O10P2 in the cytosol. Phosphofructokinase (s7p) (EC 2.7.1, 2.7.1.11), encoded by lp_1898.
- D-Fructose 1-phosphate <-> Dihydroxyacetone phosphate + D-Glyceraldehyde in the cytosol. D Fructose 1 phosphate D glyceraldehyde 3 phosphate lyase (EC 4.1.2.13), encoded by lp_0330.
- L-Fuculose 1-phosphate <-> Dihydroxyacetone phosphate + L-Lactaldehyde in the cytosol. L-fuculose 1-phosphate aldolase (EC 4.1.2.17), encoded by lp_3555.
- H+ + L-Lactaldehyde + Nicotinamide adenine dinucleotide - reduced <-> (S)-Propane-1,2-diol + Nicotinamide adenine dinucleotide in the cytosol. Lacaldehyde reductase (S-propane-1,2-diol forming) (EC 1.1.1.77), encoded by lp_3051.
- H2O + L-Lactaldehyde + Nicotinamide adenine dinucleotide -> Nicotinamide adenine dinucleotide - reduced + 2 H+ + L-Lactate in the cytosol. Lactaldehyde dehydrogenase (EC 1.2.1.22), encoded by (lp_0047) or (lp_3092).
- Nicotinamide adenine dinucleotide + L-Lactate <-> H+ + Nicotinamide adenine dinucleotide - reduced + Pyruvate in the cytosol. L-lactate dehydrogenase (EC 1.1.1.27), encoded by (lp_0537) or (lp_1101) or (lp_3586).
- Coenzyme A + Pyruvate -> Acetyl-CoA + Formate in the cytosol. Pyruvate formate lyase (EC 2.3.1.54), encoded by lp_3313 and lp_3314.
- L-Serine + Acetyl-CoA <-> Coenzyme A + O-Acetyl-L-serine in the cytosol. Serine O-acetyltransferase (EC 2.3.1.30), encoded by lp_0254.
- Hydrogen sulfide + O-Acetyl-L-serine -> H+ + L-Cysteine + Acetate in the cytosol. Cysteine synthase (EC 2.5.1.47, 2.5.1.65), encoded by lp_0256.
- Acetate + ATP C10H12N5O13P3 <-> Acetyl phosphate + ADP C10H12N5O10P2 in the cytosol. Acetate kinase (EC 2.7.2.1, 2.7.2.15), encoded by (lp_0210) or (lp_2242) or (lp_0310).
- H2O + Acetyl phosphate -> H+ + Acetate + Phosphate in the cytosol. Acylphosphatase (2) (EC 3.6.1.7), encoded by lp_1554.
- Phosphate + Acetyl-CoA <-> Acetyl phosphate + Coenzyme A in the cytosol. Phosphotransacetylase (EC 2.3.1.8), encoded by lp_0807.
- Acetyl-CoA + ATP C10H12N5O13P3 + Bicarbonate -> ADP C10H12N5O10P2 + Phosphate + Malonyl CoA C24H33N7O19P3S + H+ in the cytosol. Acetyl-CoA carboxylase (EC 6.4.1.2), encoded by (lp_1676 and lp_1678 and lp_1679 and lp_0337 and lp_1680) or (lp_1676 and lp_1678 and lp_1679 and lp_1680) or (lp_0854 and lp_1679 and lp_1678 and lp_1676 and lp_1680) or (lp_0854 and lp_1678 and lp_1676 and lp_0337 and lp_1680) or (lp_0854 and lp_1679 and lp_1678 and lp_1676 and lp_0337) or (lp_0854 and lp_1678 and lp_1676 and lp_0337) or (lp_0854 and lp_1678 and lp_1679 and lp_0337 and lp_1680) or (lp_0854 and lp_1678 and lp_0337 and lp_1680) or (lp_0854 and lp_1678 and lp_1679 and lp_0337) or (lp_0854 and lp_1678 and lp_0337) or (lp_0854 and lp_1679 and lp_1676 and lp_0337 and lp_1680) or (lp_0854 and lp_1676 and lp_0337 and lp_1680) or (lp_0854 and lp_1679 and lp_1676 and lp_0337) or (lp_0854 and lp_1676 and lp_0337) or (lp_0854 and lp_1679 and lp_0337 and lp_1680) or (lp_0854 and lp_0337 and lp_1680) or (lp_0854 and lp_1679 and lp_0337) or (lp_0854 and lp_0337) or (lp_1678 and lp_1676 and lp_0337 and lp_1680) or (lp_1679 and lp_1678 and lp_1676 and lp_0337) or (lp_1678 and lp_1676 and lp_0337) or (lp_1678 and lp_1679 and lp_0337 and lp_1680) or (lp_1678 and lp_0337 and lp_1680) or (lp_1678 and lp_1679 and lp_0337) or (lp_1678 and lp_0337) or (lp_1679 and lp_1676 and lp_0337 and lp_1680) or (lp_1676 and lp_0337 and lp_1680) or (lp_1679 and lp_1676 and lp_0337) or (lp_1676 and lp_0337) or (lp_1679 and lp_0337 and lp_1680) or (lp_0337 and lp_1680) or (lp_1679 and lp_0337) or (lp_0337).
- Acetaldehyde + Coenzyme A + Nicotinamide adenine dinucleotide <-> Acetyl-CoA + H+ + Nicotinamide adenine dinucleotide - reduced in the cytosol. Acetaldehyde dehydrogenase (acetylating) (EC 1.2.1.10), encoded by lp_3662.
- ATP C10H12N5O13P3 + Formate + 5,6,7,8-Tetrahydrofolate -> 10-Formyltetrahydrofolate + ADP C10H12N5O10P2 + Phosphate in the cytosol. Formate-tetrahydrofolate ligase (EC 6.3.4.3), encoded by (lp_1599) or (lp_1779).
- H2O + 5,10-Methenyltetrahydrofolate <-> 10-Formyltetrahydrofolate + H+ in the cytosol. Methenyltetrahydrofolate cyclohydrolase (EC 1.5.1.15, 3.5.4.9), encoded by (lp_1599) or (lp_1779).
- D-Lactate + Nicotinamide adenine dinucleotide <-> H+ + Nicotinamide adenine dinucleotide - reduced + Pyruvate in the cytosol. D-lactate dehydrogenase (EC 1.1.1.28), encoded by lp_2057.
- ATP C10H12N5O13P3 + Phosphate + Pyruvate -> Diphosphate + H+ + Phosphoenolpyruvate + AMP C10H12N5O7P in the cytosol. Pyruvate,phosphate dikinase. (EC 2.7.9.1), encoded by lp_1912.
- ADP C10H12N5O10P2 + Phosphoenolpyruvate + H+ -> Pyruvate + ATP C10H12N5O13P3 in the cytosol. Pyruvate kinase (EC 2.7.1.40), encoded by lp_1897.
- ATP C10H12N5O13P3 + Bicarbonate + Pyruvate -> ADP C10H12N5O10P2 + H+ + Oxaloacetate + Phosphate in the cytosol. Pyruvate carboxylase (EC 6.4.1.1), encoded by lp_2136.
- 2-Oxoglutarate + L-Aspartate <-> L-Glutamate + Oxaloacetate in the cytosol. Aspartate transaminase (EC 2.6.1.1), encoded by (lp_1280) or (lp_0874) or (lp_2684) or (lp_1739) or (lp_0339) or (lp_2057).
- 2-Oxoglutarate + N-Succinyl-LL-2,6-diaminoheptanedioate <-> L-Glutamate + N-Succinyl-2-L-amino-6-oxoheptanedioate in the cytosol. Succinyldiaminopimelate transaminase (EC 2.6.1.17), encoded by (lp_0874) or (lp_1739) or (lp_1280) or (lp_0339) or (lp_0531).
- L-Glutamate + ATP C10H12N5O13P3 + Ammonium -> ADP C10H12N5O10P2 + L-Glutamine + H+ + Phosphate in the cytosol. Glutamine synthetase (EC 6.3.1.2), encoded by lp_1581.
- L-Glutamate + H+ -> 4-Aminobutanoate + CO2 in the cytosol. Glutamate Decarboxylase (EC 4.1.1.15), encoded by lp_3420.
- 2-Oxoglutarate + 4-Aminobutanoate -> Succinic semialdehyde + L-Glutamate in the cytosol. 4-aminobutyrate transaminase (EC 2.6.1.19), encoded by lp_1721.
- TRNA (Glu) + ATP C10H12N5O13P3 + L-Glutamate -> L-Glutamyl-tRNA(Glu) + AMP C10H12N5O7P + Diphosphate in the cytosol. Glutamyl-tRNA synthetase (EC 6.1.1, 6.1.1.17, 6.1.1.24), encoded by lp_0609.
- L-Glutamate + 2-Oxo-3-hydroxy-4-phosphobutanoate <-> 2-Oxoglutarate + O-Phospho-4-hydroxy-L-threonine in the cytosol. O-Phospho-4-hydroxy-L-threonine:2-oxoglutarate aminotransferase (EC 2.6.1.52), encoded by lp_0204.
- H2O + O-Phospho-4-hydroxy-L-threonine -> Phosphate + 4-Hydroxy-L-threonine in the cytosol. 4-Hydroxy-L-threonine synthase (EC 4.2.3, 4.2.3.1), encoded by lp_2758.
- 3-Phosphohydroxypyruvate + L-Glutamate -> 2-Oxoglutarate + O-Phospho-L-serine in the cytosol. Phosphoserine transaminase (EC 2.6.1.52), encoded by (lp_0710) or (lp_0204).
- H2O + Nicotinamide adenine dinucleotide + Succinic semialdehyde -> Nicotinamide adenine dinucleotide - reduced + Succinate + 2 H+ in the cytosol. Succinate-semialdehyde dehydrogenase (NAD) (EC 1.2.1.16, 1.2.1.24), encoded by lp_2548.
- Flavin adenine dinucleotide oxidized + Succinate <-> Flavin adenine dinucleotide reduced + Fumarate in the cytosol. Succinate dehydrogenase (EC 1.3.5.1), encoded by (lp_2733) or (lp_0952) or (lp_0055) or (lp_2732) or (lp_3491) or (lp_1425) or (lp_1424).
- H2O + Fumarate <-> L-Malate in the cytosol. Fumarase (EC 4.2.1.2), encoded by (lp_1090 and lp_1089) or (lp_1112).
- L-Malate + Nicotinamide adenine dinucleotide phosphate -> Nicotinamide adenine dinucleotide phosphate - reduced + CO2 + Pyruvate in the cytosol. Malic enzyme (NADP) (EC 1.1.1.40), encoded by lp_1105.
- Pyruvate + ATP C10H12N5O13P3 + H2O -> Phosphoenolpyruvate + AMP C10H12N5O7P + 2 H+ + Phosphate in the cytosol. Phosphoenolpyruvate synthase (EC 2.7.9.2), encoded by lp_1912.
- D-Glycerate 2-phosphate <-> H2O + Phosphoenolpyruvate in the cytosol. Enolase (EC 4.2.1.11), encoded by lp_0792.
- Pyruvate + H+ + Lipoamide C8H15NOS2 -> S-Acetyldihydrolipoamide + CO2 in the cytosol. Pyruvate dehydrogenase (lipoamide) (EC 1.2.4.1), encoded by (lp_2151) or (lp_2153 and lp_2154).
- Nicotinamide adenine dinucleotide + Pyruvate + Coenzyme A -> CO2 + Nicotinamide adenine dinucleotide - reduced + Acetyl-CoA in the cytosol. Pyruvate dehydrogenase (EC 1.2.1, 1.2.1.51, 1.2.4.1), encoded by (lp_2153 and lp_2152 and lp_2151) or (lp_2154 and lp_2152 and lp_2153 and lp_2151).
- L-Malate + Nicotinamide adenine dinucleotide <-> Oxaloacetate + H+ + Nicotinamide adenine dinucleotide - reduced in the cytosol. Malate dehydrogenase (EC 1.1.1.299, 1.1.1.37), encoded by lp_3150.
- L-Malate + Nicotinamide adenine dinucleotide -> CO2 + Nicotinamide adenine dinucleotide - reduced + Pyruvate in the cytosol. Malic enzyme (NAD) (EC 1.1.1.38, 1.1.1.39), encoded by (lp_1118) or (lp_1105).
- H2O + Nicotinamide adenine dinucleotide phosphate + Succinic semialdehyde -> Nicotinamide adenine dinucleotide phosphate - reduced + Succinate + 2 H+ in the cytosol. Succinate-semialdehyde dehydrogenase (NADP) (EC 1.2.1.16, 1.2.1.79), encoded by lp_3092.
- L-Ribulose 5-phosphate <-> D-Xylulose 5-phosphate in the cytosol. L-ribulose-phosphate 4-epimerase (EC 5.1.3.4), encoded by lp_3555.
- Alpha-D-Ribose 5-phosphate <-> D-Ribulose 5-phosphate in the cytosol. Ribose-5-phosphate isomerase (EC 5.3.1.6), encoded by lp_0602.
- Nicotinamide adenine dinucleotide + Propanal + Coenzyme A <-> Nicotinamide adenine dinucleotide - reduced + Propanoyl-CoA + H+ in the cytosol. Methylmalonate-semialdehyde dehydrogenase (propanol) (EC 1.2.1.87), encoded by lp_3092.
- Phosphate + Propanoyl-CoA -> Coenzyme A + Propanoyl phosphate in the cytosol. Phosphate acetyltransferase (EC 2.3.1.222, 2.3.1.8), encoded by lp_0807.
- ATP C10H12N5O13P3 + D-Gluconate -> 6-Phospho-D-gluconate + ADP C10H12N5O10P2 + H+ in the cytosol. Gluconokinase (EC 2.7.1.12), encoded by lp_1250.
- 3 Nicotinamide adenine dinucleotide phosphate - reduced + Sulfite + 5 H+ -> 3 H2O + 3 Nicotinamide adenine dinucleotide phosphate + Hydrogen sulfide in the cytosol. Sulfite reductase (NADPH2) (EC 1.8.1.2), encoded by (lp_1477) or (lp_2794).
- D-Glycerate 2-phosphate <-> 3-Phospho-D-glycerate in the cytosol. Phosphoglycerate mutase (EC 5.4.2.1, 5.4.2.11, 5.4.2.12), encoded by (lp_3170) or (lp_0597) or (lp_0971) or (lp_2868) or (lp_2170) or (lp_2785) or (lp_0900) or (lp_0205) or (lp_0901).
- 3-Phospho-D-glycerate + Nicotinamide adenine dinucleotide -> 3-Phosphohydroxypyruvate + H+ + Nicotinamide adenine dinucleotide - reduced in the cytosol. Phosphoglycerate dehydrogenase (EC 1.1.1.95), encoded by (lp_2790) or (lp_0203) or (lp_0785).
- 5,6,7,8-Tetrahydrofolate + L-Serine <-> H2O + Glycine + 5,10-Methylenetetrahydrofolate in the cytosol. Glycine hydroxymethyltransferase, reversible (EC 2.1.2.1), encoded by lp_2375.
- 5,10-Methylenetetrahydrofolate + Nicotinamide adenine dinucleotide phosphate <-> 5,10-Methenyltetrahydrofolate + Nicotinamide adenine dinucleotide phosphate - reduced in the cytosol. Methylenetetrahydrofolate dehydrogenase (NADP) (EC 1.5.1.5), encoded by lp_1599.
- 2 H+ + 5,10-Methylenetetrahydrofolate + Nicotinamide adenine dinucleotide phosphate - reduced -> Nicotinamide adenine dinucleotide phosphate + 5-Methyltetrahydrofolate in the cytosol. 5 10 methylenetetrahydrofolatereductase  NADPH (EC 1.5.1.20), encoded by lp_1374.
- 4-Aminobutanal + H2O + Nicotinamide adenine dinucleotide -> 2 H+ + 4-Aminobutanoate + Nicotinamide adenine dinucleotide - reduced in the cytosol. Aminobutyraldehyde dehydrogenase (EC 1.2.1.-, 1.2.1.19, 1.2.1.3), encoded by (lp_0047) or (lp_3092).
- H2O + N-Succinyl-LL-2,6-diaminoheptanedioate -> LL-2,6-Diaminoheptanedioate + Succinate in the cytosol. Succinyl-diaminopimelate desuccinylase (EC 3.5.1.18), encoded by (lp_1923) or (lp_1321) or (lp_2855) or (lp_0488).
- LL-2,6-Diaminoheptanedioate <-> Meso-2,6-Diaminoheptanedioate in the cytosol. Diaminopimelate epimerase (EC 5.1.1.7), encoded by lp_2185.
- H+ + Meso-2,6-Diaminoheptanedioate -> CO2 + L-Lysine in the cytosol. Diaminopimelate decarboxylase (EC 4.1.1.20), encoded by lp_1713.
- Nicotinamide adenine dinucleotide + Dihydrolipolprotein H2S2X -> H+ + Lipoylprotein S2X + Nicotinamide adenine dinucleotide - reduced in the cytosol. Glycine-cleavage complex (EC 1.8.1.4), encoded by lp_2151.
- H+ + L-Aspartate -> Beta-Alanine + CO2 in the cytosol. Aspartate 1-decarboxylase (EC 4.1.1.11, 4.1.1.15), encoded by lp_0579.
- 4-Carboxymuconolactone -> CO2 + H+ + 5-Oxo-4,5-dihydrofuran-2-acetate in the cytosol. 4 carboxymuconolactone decarboxylase (EC 4.1.1.44), encoded by lp_2852.
- L-Aspartate + ATP C10H12N5O13P3 <-> ADP C10H12N5O10P2 + 4-Phospho-L-aspartate in the cytosol. Aspartate kinase (EC 2.7.2.4), encoded by (lp_2308) or (lp_0979).
- L-Aspartate 4-semialdehyde + Phosphate + Nicotinamide adenine dinucleotide phosphate <-> 4-Phospho-L-aspartate + Nicotinamide adenine dinucleotide phosphate - reduced + H+ in the cytosol. Aspartate-semialdehyde dehydrogenase (EC 1.2.1.11), encoded by (lp_2570) or (lp_1346).
- Methanol + Nicotinamide adenine dinucleotide <-> Nicotinamide adenine dinucleotide - reduced + Formaldehyde + H+ in the cytosol. Alcohol dehydrogenase (methanol) (EC 1.1.1.244), encoded by lp_3578.
- Nicotinamide adenine dinucleotide + H2O + Formaldehyde -> Formate + 2 H+ + Nicotinamide adenine dinucleotide - reduced in the cytosol. Aldehyde dehydrogenase  formaldehyde  NAD (EC 1.2.1.46), encoded by (lp_0047) or (lp_3092) or (lp_2873) or (lp_1665) or (lp_3054).
- Coenzyme A + S Succinyldihydrolipoamide C12H20NO4S2 <-> Succinyl-CoA + Dihydrolipoamide C8H17NOS2 in the cytosol. Oxoglutarate dehydrogenase (dihydrolipoamide S-succinyltransferase) (EC 2.3.1.61), encoded by lp_2152.
- Nicotinamide adenine dinucleotide + Dihydrolipoamide C8H17NOS2 -> H+ + Nicotinamide adenine dinucleotide - reduced + Lipoamide C8H15NOS2 in the cytosol. Pyruvate dehydrogenase (dihydrolipoamide dehydrogenase) reversible (EC 1.8.1, 1.8.1.4), encoded by lp_2151.
- Succinyl-CoA + 2,3,4,5-Tetrahydrodipicolinate + H2O -> Coenzyme A + N-Succinyl-2-L-amino-6-oxoheptanedioate in the cytosol. Tetrahydrodipicolinate succinylase (EC 2.3.1.117), encoded by lp_2264.
- H+ + Trans-Hex-2-enoyl-CoA + Nicotinamide adenine dinucleotide - reduced -> Nicotinamide adenine dinucleotide + Hexanoyl-CoA (n-C6:0CoA) in the cytosol. Acyl-CoA dehydrogenase (hexanoyl-CoA) (EC 1.3.1.44), encoded by lp_0163.
- Sulfate + ATP C10H12N5O13P3 + GTP C10H12N5O14P3 + H2O -> Diphosphate + Adenosine 5'-phosphosulfate + GDP C10H12N5O11P2 + Phosphate in the cytosol. Sulfate adenyltransferase (EC 2.7.7.4), encoded by lp_2119.
- Adenosine 5'-phosphosulfate + ATP C10H12N5O13P3 -> H+ + ADP C10H12N5O10P2 + 3'-Phosphoadenylyl sulfate in the cytosol. Adenylyl-sulfate kinase (EC 2.7.1.25), encoded by (lp_2107) or (lp_1198) or (lp_1379).
- ATP C10H12N5O13P3 + Dihydroxyacetone -> ADP C10H12N5O10P2 + Dihydroxyacetone phosphate + H+ in the cytosol. Dihydroxyacetone kinase (EC 2.7.1.29), encoded by (lp_0168) or (lp_1103).
- ATP C10H12N5O13P3 + Alpha-D-Ribose 5-phosphate <-> AMP C10H12N5O7P + H+ + 5-Phospho-alpha-D-ribose 1-diphosphate in the cytosol. Phosphoribosylpyrophosphate synthetase (EC 2.7.6.1), encoded by (lp_0471) or (lp_2166).
- ATP C10H12N5O13P3 + D-Glucose -> H+ + ADP C10H12N5O10P2 + D-Glucose 6-phosphate in the cytosol. Hexokinase (D-glucose:ATP) (EC 2.7.1.1, 2.7.1.2), encoded by lp_1573.
- D-Glucose 6-phosphate <-> Beta D glucose 6 phosphate C6H11O9P in the cytosol. Glucose 6 phosphate isomerase (EC 5.1.3.15, 5.3.1.9), encoded by lp_2502.
- L-Rhamnose <-> L-Rhamnulose in the cytosol. L-rhamnose isomerase (EC 5.3.1.14), encoded by lp_3593.
- ATP C10H12N5O13P3 + L-Rhamnulose -> H+ + ADP C10H12N5O10P2 + L-Rhamnulose 1-phosphate in the cytosol. Rhamnulokinase (EC 2.7.1.5), encoded by lp_3595.
- H+ + ATP C10H12N5O13P3 + Sulfate -> Adenosine 5'-phosphosulfate + Diphosphate in the cytosol. Sulfate adenylyltransferase (EC 2.7.7.4), encoded by lp_1378.
- Ethanol + Nicotinamide adenine dinucleotide <-> H+ + Acetaldehyde + Nicotinamide adenine dinucleotide - reduced in the cytosol. Alcohol dehydrogenase (ethanol) (EC 1.1.1.1, 1.1.1.71), encoded by (lp_2873) or (lp_3662) or (lp_3054).
- Acetaldehyde + Nicotinamide adenine dinucleotide + H2O -> Acetate + Nicotinamide adenine dinucleotide - reduced + 2 H+ in the cytosol. Aldehyde dehydrogenase (acetaldehyde, NAD) (EC 1.2.1.3, 1.2.1.5), encoded by (lp_0047 and lp_3092) or (lp_0047) or (lp_3092).
- L-Homoserine + Nicotinamide adenine dinucleotide phosphate <-> L-Aspartate 4-semialdehyde + H+ + Nicotinamide adenine dinucleotide phosphate - reduced in the cytosol. Homoserine dehydrogenase (NADPH) (EC 1.1.1.3), encoded by (lp_0571) or (lp_2535).
- L-Aspartate 4-semialdehyde + Nicotinamide adenine dinucleotide - reduced + H+ <-> L-Homoserine + Nicotinamide adenine dinucleotide in the cytosol. Homoserine dehydrogenase  NADH   irreversible (EC 1.1.1.3), encoded by (lp_0571) or (lp_2535).
- ATP C10H12N5O13P3 + L-Homoserine -> ADP C10H12N5O10P2 + H+ + O-Phospho-L-homoserine in the cytosol. Homoserine kinase (EC 2.7.1.39), encoded by lp_0572.
- O-Phospho-L-homoserine + H2O -> Phosphate + L-Threonine in the cytosol. Threonine synthase (EC 4.2.3.1), encoded by lp_2758.
- L-Threonine -> Acetaldehyde + Glycine in the cytosol. Threonine aldolase (EC 4.1.2.48, 4.1.2.5), encoded by lp_2375.

Genes: lp_3606, lp_0789, lp_0163, lp_1251, lp_1541, lp_1105, lp_0785, lp_3313, lp_3314, lp_0047, lp_3092, lp_1621, lp_2758, lp_1599, lp_1779, lp_2153, lp_0489, lp_0491, lp_3538, lp_1083, lp_3135, lp_2219, lp_1554, lp_0874, lp_1739, lp_1280, lp_0339, lp_0531, lp_1898, lp_0807, lp_1250, lp_2107, lp_1198, lp_1379, lp_1581, lp_2057, lp_1477, lp_2794, lp_3170, lp_0597, lp_0971, lp_2868, lp_2170, lp_2785, lp_0900, lp_0205, lp_0901, lp_3592, lp_1912, lp_0256, lp_2375, lp_2502, lp_3420, lp_2264, lp_0571, lp_2535, lp_1090, lp_1089, lp_1112, lp_3051, lp_2600, lp_3539, lp_3617, lp_1923, lp_1321, lp_2855, lp_0488, lp_2151, lp_2684, lp_3595, lp_2570, lp_1346, lp_2873, lp_1665, lp_3054, lp_0579, lp_0791, lp_3662, lp_0254, lp_0609, lp_2548, lp_2136, lp_0602, lp_2852, lp_0537, lp_1101, lp_3586, lp_0572, lp_2308, lp_0979, lp_2733, lp_0952, lp_0055, lp_2732, lp_3491, lp_1425, lp_1424, lp_3578, lp_0330, lp_1897, lp_3150, lp_2152, lp_0291, lp_0204, lp_1676, lp_1678, lp_1679, lp_0337, lp_1680, lp_0854, lp_2119, lp_0168, lp_1103, lp_2790, lp_0203, lp_1374, lp_1118, lp_0710, lp_0471, lp_2166, lp_3555, lp_1721, lp_0210, lp_2242, lp_0310, lp_2096, lp_1573, lp_0792, lp_2185, lp_0790, lp_1713, lp_3593, lp_1378, lp_2154

Subsystem: map01120